Path2Models BMID000000140593: Starch and sucrose metabolism
Organism: Pusillimonas sp. (strain T7-7)
4 reactions and 4 genes.
The model assigns no subsystems; reactions are grouped by the KEGG pathway of their KEGG reaction, so a group may be only a fragment of its pathway. Arrows are two-way because the pipeline did not curate directions.

1. alpha-D-Glucose 6-phosphate ketol-isomerase, EC 5.3.1.9
   beta-D-fructofuranose 6-phosphate(2-) <-> alpha-D-glucose 6-phosphate(2-)  (intracellular)
   Genes: PT7_3155

2. alpha-D-Glucose 1-phosphate 1,6-phosphomutase, EC 5.4.2.10, 5.4.2.2, 5.4.2.5, 5.4.2.6, 5.4.2.8
   alpha-D-glucose 6-phosphate(2-) <-> alpha-D-glucose 1-phosphate(2-)  (intracellular)
   Genes: PT7_2132

3. UTP:alpha-D-glucose-1-phosphate uridylyltransferase, EC 2.7.7.9
   H(+) + diphosphate(3-) + UDP-D-glucose(2-) <-> H(+) + UTP (3-) + alpha-D-glucose 1-phosphate(2-)  (intracellular)
   Genes: PT7_3252

4. UDP-glucose:NAD+ 6-oxidoreductase, EC 1.1.1.22
   H2O + UDP-D-glucose(2-) + 2 NAD(+) <-> 3 H(+) + 2 NADH(2-) + UDP-alpha-D-glucuronate(3-)  (intracellular)
   Genes: PT7_0556

Genes: PT7_3155, PT7_2132, PT7_3252, PT7_0556